reduced_model_S3 (LewisLabUCSD/iCHO3K): PYRUVATE METABOLISM
Organism: an organism or community that the file does not name
22 reactions and 34 genes.

- h2o + (r)-s-lactoylglutathionate(1-) => proton + reduced glutathione + (r)-lactate in the mitochondrion. hydroxyacylglutathione hydrolase, mitochondrial (EC 3.1.2.6), encoded by Hagh.
- h2o + nicotinamide adenine dinucleotide + (s)-lactaldehyde => 2 proton + nicotinamide adenine dinucleotide - reduced + (s)-lactate in the mitochondrion. lactaldehyde dehydrogenase, mitochondrial, encoded by Aldh6a1 or Aldh5a1 or Aldh4a1 or Aldh18a1 or Aldh2 or Aldh1b1.
- nicotinamide adenine dinucleotide phosphate + (s)-malate(2-) => co2 + nicotinamide adenine dinucleotide phosphate - reduced + pyruvate in the cytosol. malic enzyme (NADP) (EC 1.1.1.40), encoded by Me1.
- glyceraldehyde 3-phosphate => phosphate + methylglyoxal in the cytosol. methyglyoxylate synthase 2 (from g3p), no gene assigned.
- proton + nicotinamide adenine dinucleotide phosphate - reduced + methylglyoxal => nicotinamide adenine dinucleotide phosphate + acetol cytosol in the cytosol. aldose reductase (methylglyoxal) (EC 1.1.1, 1.1.1.-), encoded by LOC100751755 or Akr1b1 or Akr1a1.
- proton + nicotinamide adenine dinucleotide phosphate - reduced + acetol cytosol => nicotinamide adenine dinucleotide phosphate + (s)-propane-1,2-diol in the cytosol. aldose reductase (acetol), encoded by LOC100751755 or Akr1b1 or Akr1a1.
- nicotinamide adenine dinucleotide + (s)-propane-1,2-diol => proton + nicotinamide adenine dinucleotide - reduced + (s)-lactaldehyde in the cytosol. alcohol dehydrogenase (L-1,2-propanediol), encoded by LOC100767633 or LOC100756617 or LOC100760081 or LOC100767061 or Adh7 or Adh5 or Adhfe1 or LOC100773005.
- nicotinamide adenine dinucleotide + (s)-lactaldehyde => proton + nicotinamide adenine dinucleotide - reduced + methylglyoxal in the cytosol. alcohol dehydrogenase (L-lactaldehyde) (EC 1.1.1.21, 1.1.1.6, 1.1.1.78), encoded by LOC100767633 or LOC100756617 or LOC100760081 or LOC100767061 or Adh7 or Adh5 or Adhfe1 or LOC100773005.
- proton + nicotinamide adenine dinucleotide phosphate - reduced + methylglyoxal => nicotinamide adenine dinucleotide phosphate + (r)-lactaldehyde in the cytosol. Glyoxylate Reductase (NADP+), encoded by Grhpr.
- nicotinamide adenine dinucleotide + (r)-lactaldehyde => proton + nicotinamide adenine dinucleotide - reduced + methylglyoxal in the cytosol. alcohol dehydrogenase (D-lactaldehyde), encoded by LOC100767633 or LOC100756617 or LOC100760081 or LOC100767061 or Adh7 or Adh5 or Adhfe1 or LOC100773005.
- nicotinamide adenine dinucleotide phosphate + (r)-lactaldehyde <=> proton + nicotinamide adenine dinucleotide phosphate - reduced + methylglyoxal in the cytosol. D-lactaldehyde dehydrogenase, encoded by Grhpr.
- proton + nicotinamide adenine dinucleotide - reduced + methylglyoxal => nicotinamide adenine dinucleotide + (r)-lactaldehyde in the cytosol. D-Lactaldehyde:NAD+ 1-oxidoreductase (EC 1.1.1.78, 1.1.1.79), encoded by Akr1b1.
- nicotinamide adenine dinucleotide + reduced glutathione + (r)-lactaldehyde <=> proton + nicotinamide adenine dinucleotide - reduced + (r)-s-lactoylglutathionate(1-) in the cytosol. D-Lactaldehyde:NAD+ oxidoreductase (glutathione-formylating), encoded by Adh5.
- h2o + (r)-s-lactoylglutathionate(1-) => proton + reduced glutathione + (r)-lactate in the cytosol. hydroxyacylglutathione hydrolase (EC 3.1.2.6), encoded by Hagh.
- 2 ferricytochrome c [mitochondrion] + (r)-lactate [cytosol] => 2 proton [cytosol] + pyruvate [cytosol] + 2 ferrocytochrome c [mitochondrion]. (R)-Lactate:Ferricytochrome-C 2-Oxidoreductase, encoded by Ldhd or LOC100755925.
- h2o + nicotinamide adenine dinucleotide + (r)-lactaldehyde => 2 proton + nicotinamide adenine dinucleotide - reduced + (r)-lactate in the cytosol. lactaldehyde dehydrogenase (EC 1.2.1.23, 1.2.1.3), encoded by LOC100756470 or Aldh1a3 or LOC100755596 or LOC100757658 or LOC100757371 or Aldh7a1 or Aldh9a1 or Aldh3b2 or Aldh1a2.
- proton + nicotinamide adenine dinucleotide - reduced + (r)-lactaldehyde => nicotinamide adenine dinucleotide + (r)-propane-1,2-diol in the cytosol. Propane-1,2-diol:NAD+ 1-oxidoreductase, encoded by Akr1b1.
- nicotinamide adenine dinucleotide + (r)-propane-1,2-diol => proton + nicotinamide adenine dinucleotide - reduced + (r)-lactaldehyde in the cytosol. alcohol dehydrogenase (D-1,2-propanediol) (EC 1.1.1.77), encoded by LOC100767633 or LOC100756617 or LOC100760081 or LOC100767061 or Adh7 or Adh5 or Adhfe1 or LOC100773005.
- proton + nicotinamide adenine dinucleotide phosphate - reduced + (r)-lactaldehyde => nicotinamide adenine dinucleotide phosphate + (r)-propane-1,2-diol in the cytosol. Propane-1,2-diol:NADP+ 1-oxidoreductase (EC 1.1.1), encoded by Akr1a1 or LOC100757262 or Akr1b8 or Akr1b1.
- proton + nicotinamide adenine dinucleotide phosphate - reduced + (s)-lactaldehyde => nicotinamide adenine dinucleotide phosphate + (r)-propane-1,2-diol in the cytosol. Propane-1, 2-Diol:NAD+ 1-Oxidoreductase, encoded by Akr1b1 or Akr1b8.
- h2o + nicotinamide adenine dinucleotide + (s)-lactaldehyde => 2 proton + nicotinamide adenine dinucleotide - reduced + (s)-lactate in the cytosol. lactaldehyde dehydrogenase (EC 1.2.1.22), encoded by LOC100756470 or Aldh1a3 or LOC100755596 or LOC100757658 or LOC100757371 or Aldh7a1 or Aldh9a1 or Aldh3b2 or Aldh1a2.
- pyruvate + atp c10h12n5o13p3 + bicarbonate => proton + oxaloacetate + adp c10h12n5o10p2 + phosphate in the mitochondrion. pyruvate carboxylase (EC 6.4.1.1), encoded by Pc.

Genes: LOC100767633, LOC100756617, LOC100760081, LOC100767061, Adh7, Adh5, Adhfe1, LOC100773005, LOC100751755, Akr1b1, Akr1a1, Hagh, Akr1b8, Ldhd, LOC100755925, Grhpr, LOC100756470, Aldh1a3, LOC100755596, LOC100757658, LOC100757371, Aldh7a1, Aldh9a1, Aldh3b2, Aldh1a2, Aldh6a1, Aldh5a1, Aldh4a1, Aldh18a1, Aldh2, Aldh1b1, Me1, Pc, LOC100757262